GintestinalisAssemblageBGS_B (maureencarey/paradigm): Transport, extracellular
Organism: an organism or community that the file does not name
68 reactions and 7 genes.
The model file names no subsystems; reactions are grouped by the subsystem or pathway that their identifiers have in BiGG, VMH, KEGG or MetaCyc, so a group may be only a fragment of its pathway.

1. Ergosterol reversible transport
   Ergosterol [extracellular space] → Ergosterol [cytosol]
   Genes: GSB_42048-t26_1-p1

2. Zymosterol reversible transport
   Zymosterol [extracellular space] → Zymosterol [cytosol]
   Genes: GSB_42048-t26_1-p1

3. Aminophospholipid translocase (pe1801829Z12Z), extracellular
   ATP [cytosol] + H2O [cytosol] + Phosphatidylethanolamine (18:0/18:2(9Z,12Z)) [cytosol] → ADP [cytosol] + H+ [cytosol] + Phosphatidylethanolamine (18:0/18:2(9Z,12Z)) [extracellular space] + Phosphate [cytosol]
   Genes: GSB_10019-t26_1-p1 or GSB_101810-t26_1-p1 or GSB_16958-t26_1-p1

4. Aminophospholipid translocase (pe18111Z1829Z12Z), extracellular
   ATP [cytosol] + H2O [cytosol] + Phosphatidylethanolamine (18:1(11Z)/18:2(9Z,12Z)) [cytosol] → ADP [cytosol] + H+ [cytosol] + Phosphatidylethanolamine (18:1(11Z)/18:2(9Z,12Z)) [extracellular space] + Phosphate [cytosol]
   Genes: GSB_10019-t26_1-p1 or GSB_101810-t26_1-p1 or GSB_16958-t26_1-p1

5. Aminophospholipid translocase (pe18111Z1835Z9Z12Z), extracellular
   ATP [cytosol] + H2O [cytosol] + Phosphatidylethanolamine (18:1(11Z)/18:3(5Z,9Z,12Z)) [cytosol] → ADP [cytosol] + H+ [cytosol] + Phosphatidylethanolamine (18:1(11Z)/18:3(5Z,9Z,12Z)) [extracellular space] + Phosphate [cytosol]
   Genes: GSB_10019-t26_1-p1 or GSB_101810-t26_1-p1 or GSB_16958-t26_1-p1

6. Aminophospholipid translocase (pe1819Z1819Z), extracellular
   ATP [cytosol] + H2O [cytosol] + Phosphatidylethanolamine (18:1(9Z)/18:1(9Z)) [cytosol] → ADP [cytosol] + H+ [cytosol] + Phosphatidylethanolamine (18:1(9Z)/18:1(9Z)) [extracellular space] + Phosphate [cytosol]
   Genes: GSB_10019-t26_1-p1 or GSB_101810-t26_1-p1 or GSB_16958-t26_1-p1

7. Aminophospholipid translocase (pe1819Z1845Z9Z12Z15Z), extracellular
   ATP [cytosol] + H2O [cytosol] + Phosphatidylethanolamine (18:1(9Z)/18:4(5Z,9Z,12Z,15Z)) [cytosol] → ADP [cytosol] + H+ [cytosol] + Phosphatidylethanolamine (18:1(9Z)/18:4(5Z,9Z,12Z,15Z)) [extracellular space] + Phosphate [cytosol]
   Genes: GSB_10019-t26_1-p1 or GSB_101810-t26_1-p1 or GSB_16958-t26_1-p1

8. Aminophospholipid translocase (pgp18111Z160), extracellular
   ATP [cytosol] + H2O [cytosol] + Phosphatidylglycerophosphate (1-(11Z)-octadecenoyl,2-hexadecanoyl, 18:1(11Z)/16:0) [cytosol] → ADP [cytosol] + H+ [cytosol] + Phosphatidylglycerophosphate (1-(11Z)-octadecenoyl,2-hexadecanoyl, 18:1(11Z)/16:0) [extracellular space] + Phosphate [cytosol]
   Genes: GSB_10019-t26_1-p1 or GSB_101810-t26_1-p1 or GSB_16958-t26_1-p1

9. Fecosterol reversible transport
   Fecosterol [extracellular space] → Fecosterol [cytosol]
   Genes: GSB_42048-t26_1-p1

10. Aminophospholipid translocase (pail1819Z160), extracellular
   ATP [cytosol] + H2O [cytosol] + 1-Phosphatidyl-D-myo-inositol (1-(9Z)-octadecenoyl,2-hexadecanoyl, 18:1(9Z)/16:0) [cytosol] → ADP [cytosol] + H+ [cytosol] + 1-Phosphatidyl-D-myo-inositol (1-(9Z)-octadecenoyl,2-hexadecanoyl, 18:1(9Z)/16:0) [extracellular space] + Phosphate [cytosol]
   Genes: GSB_10019-t26_1-p1 or GSB_101810-t26_1-p1 or GSB_16958-t26_1-p1

11. Aminophospholipid translocase (pe1801819Z), extracellular
   ATP [cytosol] + H2O [cytosol] + Phosphatidylethanolamine (18:0/18:1(9Z)) [cytosol] → ADP [cytosol] + H+ [cytosol] + Phosphatidylethanolamine (18:0/18:1(9Z)) [extracellular space] + Phosphate [cytosol]
   Genes: GSB_10019-t26_1-p1 or GSB_101810-t26_1-p1 or GSB_16958-t26_1-p1

12. Aminophospholipid translocase (pe1819Z1829Z12Z), extracellular
   ATP [cytosol] + H2O [cytosol] + Phosphatidylethanolamine (18:1(9Z)/18:2(9Z,12Z)) [cytosol] → ADP [cytosol] + H+ [cytosol] + Phosphatidylethanolamine (18:1(9Z)/18:2(9Z,12Z)) [extracellular space] + Phosphate [cytosol]
   Genes: GSB_10019-t26_1-p1 or GSB_101810-t26_1-p1 or GSB_16958-t26_1-p1

13. Aminophospholipid translocase (pg18111Z160), extracellular
   ATP [cytosol] + H2O [cytosol] + Phosphatidylglycerol (1-(11Z)-octadecenoyl,2-hexadecanoyl, 18:1(11Z)/16:0) [cytosol] → ADP [cytosol] + H+ [cytosol] + Phosphatidylglycerol (1-(11Z)-octadecenoyl,2-hexadecanoyl, 18:1(11Z)/16:0) [extracellular space] + Phosphate [cytosol]
   Genes: GSB_10019-t26_1-p1 or GSB_101810-t26_1-p1 or GSB_16958-t26_1-p1

14. Aminophospholipid translocase (pg1819Z160), extracellular
   ATP [cytosol] + H2O [cytosol] + Phosphatidylglycerol (1-(9Z)-octadecenoyl,2-hexadecanoyl, 18:1(9Z)/16:0) [cytosol] → ADP [cytosol] + H+ [cytosol] + Phosphatidylglycerol (1-(9Z)-octadecenoyl,2-hexadecanoyl, 18:1(9Z)/16:0) [extracellular space] + Phosphate [cytosol]
   Genes: GSB_10019-t26_1-p1 or GSB_101810-t26_1-p1 or GSB_16958-t26_1-p1

15. Aminophospholipid translocase (pgp1819Z160), extracellular
   ATP [cytosol] + H2O [cytosol] + Phosphatidylglycerophosphate (1-(9Z)-octadecenoyl,2-hexadecanoyl, 18:1(9Z)/16:0) [cytosol] → ADP [cytosol] + H+ [cytosol] + Phosphatidylglycerophosphate (1-(9Z)-octadecenoyl,2-hexadecanoyl, 18:1(9Z)/16:0) [extracellular space] + Phosphate [cytosol]
   Genes: GSB_10019-t26_1-p1 or GSB_101810-t26_1-p1 or GSB_16958-t26_1-p1

16. Acetate reversible transport via proton symport
   Acetate [extracellular space] + H+ [extracellular space] → Acetate [cytosol] + H+ [cytosol]
   Genes: GSB_151690-t26_1-p1

17. Episterol reversible transport
   Episterol [extracellular space] → Episterol [cytosol]
   Genes: GSB_42048-t26_1-p1

18. Aminophospholipid translocase (pe1801835Z9Z12Z), extracellular
   ATP [cytosol] + H2O [cytosol] + Phosphatidylethanolamine (18:0/18:3(5Z,9Z,12Z)) [cytosol] → ADP [cytosol] + H+ [cytosol] + Phosphatidylethanolamine (18:0/18:3(5Z,9Z,12Z)) [extracellular space] + Phosphate [cytosol]
   Genes: GSB_10019-t26_1-p1 or GSB_101810-t26_1-p1 or GSB_16958-t26_1-p1

19. Aminophospholipid translocase (pe1801845Z9Z12Z15Z), extracellular
   ATP [cytosol] + H2O [cytosol] + Phosphatidylethanolamine (18:0/18:4(5Z,9Z,12Z,15Z)) [cytosol] → ADP [cytosol] + H+ [cytosol] + Phosphatidylethanolamine (18:0/18:4(5Z,9Z,12Z,15Z)) [extracellular space] + Phosphate [cytosol]
   Genes: GSB_10019-t26_1-p1 or GSB_101810-t26_1-p1 or GSB_16958-t26_1-p1

20. Aminophospholipid translocase (pe18111Z1819Z), extracellular
   ATP [cytosol] + H2O [cytosol] + Phosphatidylethanolamine (18:1(11Z)/18:1(9Z)) [cytosol] → ADP [cytosol] + H+ [cytosol] + Phosphatidylethanolamine (18:1(11Z)/18:1(9Z)) [extracellular space] + Phosphate [cytosol]
   Genes: GSB_10019-t26_1-p1 or GSB_101810-t26_1-p1 or GSB_16958-t26_1-p1

21. Aminophospholipid translocase (pe18111Z1845Z9Z12Z15Z), extracellular
   ATP [cytosol] + H2O [cytosol] + Phosphatidylethanolamine (18:1(11Z)/18:4(5Z,9Z,12Z,15Z)) [cytosol] → ADP [cytosol] + H+ [cytosol] + Phosphatidylethanolamine (18:1(11Z)/18:4(5Z,9Z,12Z,15Z)) [extracellular space] + Phosphate [cytosol]
   Genes: GSB_10019-t26_1-p1 or GSB_101810-t26_1-p1 or GSB_16958-t26_1-p1

22. Aminophospholipid translocase (pe1829Z12Z1835Z9Z12Z), extracellular
   ATP [cytosol] + H2O [cytosol] + Phosphatidylethanolamine (18:2(9Z,12Z)/18:3(5Z,9Z,12Z)) [cytosol] → ADP [cytosol] + H+ [cytosol] + Phosphatidylethanolamine (18:2(9Z,12Z)/18:3(5Z,9Z,12Z)) [extracellular space] + Phosphate [cytosol]
   Genes: GSB_10019-t26_1-p1 or GSB_101810-t26_1-p1 or GSB_16958-t26_1-p1

23. ATPase  cytosolic, EC 3.6.3.37, 3.6.3.49, 3.6.3.35, 3.6.3.12, 3.6.3.20, 3.6.3.18, 3.6.4.11, 3.6.3.34, 3.6.3.17, 3.6.3.23, 3.6.3.4, 3.6.4.4, 3.6.3.24, 3.6.1.5, 3.6.3.50, 3.6.3.51, 3.6.4.3, 3.6.3.52, 3.6.3.32, 3.6.3.8, 3.6.3.25, 3.6.3.33, 3.6.3.2, 3.6.3.31, 3.6.3.46, 3.6.1.3, 3.6.4.8, 3.6.3.22, 3.6.3.29, 3.6.3.15, 3.6.3.3, 3.6.3.6, 3.6.4.13, 3.6.3.14, 3.6.3.9, 3.6.3.11, 3.6.3.16, 3.6.3.30, 3.6.4.1, 3.6.3.27, 3.6.4.10, 3.6.4.12, 3.6.1.8, 3.6.3.38, 3.6.3.39, 3.6.3.26, 3.6.3.44, 3.6.3.53, 3.6.3.7, 3.6.4.6, 3.6.3.21, 3.6.4.9, 3.6.3.19, 3.6.3.28, 3.6.3.40, 3.6.3.48, 3.6.3.36, 3.6.3.1, 3.6.3.43, 3.6.3.5, 3.6.4.5, 3.6.4.2, 3.6.3.54, 3.6.1.15, 3.6.4.7, 3.6.3.42, 3.6.3.41, 3.6.3.47, 3.6.3.10
   ATP [cytosol] + H2O [cytosol] → ADP [cytosol] + H+ [extracellular space] + Phosphate [cytosol]
   Genes: GSB_96670-t26_1-p1

24. Lanosterol reversible transport
   Lanosterol [extracellular space] → Lanosterol [cytosol]
   Genes: GSB_42048-t26_1-p1

25. Aminophospholipid translocase (pail18111Z160), extracellular
   ATP [cytosol] + H2O [cytosol] + 1-Phosphatidyl-D-myo-inositol (1-(11Z)-octadecenoyl,2-hexadecanoyl, 18:1(11Z)/16:0) [cytosol] → ADP [cytosol] + H+ [cytosol] + 1-Phosphatidyl-D-myo-inositol (1-(11Z)-octadecenoyl,2-hexadecanoyl, 18:1(11Z)/16:0) [extracellular space] + Phosphate [cytosol]
   Genes: GSB_10019-t26_1-p1 or GSB_101810-t26_1-p1 or GSB_16958-t26_1-p1

26. Aminophospholipid translocase (pe1819Z1835Z9Z12Z), extracellular
   ATP [cytosol] + H2O [cytosol] + Phosphatidylethanolamine (18:1(9Z)/18:3(5Z,9Z,12Z)) [cytosol] → ADP [cytosol] + H+ [cytosol] + Phosphatidylethanolamine (18:1(9Z)/18:3(5Z,9Z,12Z)) [extracellular space] + Phosphate [cytosol]
   Genes: GSB_10019-t26_1-p1 or GSB_101810-t26_1-p1 or GSB_16958-t26_1-p1

27. N-acetyl-D-mannosamine transport via PTS
   N-Acetyl-D-mannosamine [extracellular space] + Phosphoenolpyruvate [cytosol] → N-Acetyl-D-mannosamine 6-phosphate [cytosol] + Pyruvate [cytosol]

28. Heme Transport by ABCg2
   ATP [cytosol] + H2O [cytosol] + Protoheme C34H30FeN4O4 [cytosol] → ADP [cytosol] + H+ [cytosol] + Protoheme C34H30FeN4O4 [extracellular space] + Phosphate [cytosol]

29. Maltotetraose transport via ABC system, EC 3.6.3
   ATP [cytosol] + H2O [cytosol] + Maltotetraose [extracellular space] → ADP [cytosol] + H+ [cytosol] + Maltotetraose [cytosol] + Phosphate [cytosol]

30. Uptake of uptake of Hexadecanoate by the enterocytes by the enterocytes
   ATP [cytosol] + CoA [cytosol] + Tetradecanoate (n-C14:0) [extracellular space] → AMP [cytosol] + Diphosphate [cytosol] + Tetradecanoyl-CoA (n-C14:0CoA) [cytosol]

31. ATP-binding Cassette (ABC) TCDB:3.A.1.208.15
   ATP [cytosol] + Reduced glutathione [cytosol] + H2O [cytosol] → ADP [cytosol] + Reduced glutathione [extracellular space] + H+ [cytosol] + Phosphate [cytosol]

32. Sodium proton antiporter (H:NA is 1.5)
   3 H+ [extracellular space] + 2 Sodium [cytosol] → 3 H+ [cytosol] + 2 Sodium [extracellular space]

33. Fructose transport via PEP:Pyr PTS (f6p generating)
   D-Fructose [extracellular space] + Phosphoenolpyruvate [cytosol] → D-Fructose 6-phosphate [cytosol] + Pyruvate [cytosol]

34. Maltopentaose transport via ABC system
   ATP [cytosol] + H2O [cytosol] + Maltopentaose [extracellular space] → ADP [cytosol] + H+ [cytosol] + Maltopentaose [cytosol] + Phosphate [cytosol]

35. Zinc (Zn2+)-Iron (Fe2+) Permease (Zip), Tcdb:2.A.55.2.3
   H+ [extracellular space] + Zinc [extracellular space] → H+ [cytosol] + Zinc [cytosol]

36. Sodium proton antiporter  HNA is 11
   H+ [extracellular space] + Sodium [cytosol] → H+ [cytosol] + Sodium [extracellular space]

37. Uptake of Hexadecanoate by the enterocytes, EC 6.2.1.3
   ATP [cytosol] + CoA [cytosol] + Hexadecanoate (n-C16:0) [extracellular space] → AMP [cytosol] + Palmitoyl-CoA (n-C16:0CoA) [cytosol] + Diphosphate [cytosol]

38. LYStiDF
   L-Lysine [extracellular space] → L-Lysine [cytosol]

39. Transport of Proline via Pat4
   L-Proline [extracellular space] → L-Proline [cytosol]

40. O2 transport  diffusion
   O2 [extracellular space] ⇌ O2 [cytosol]

41. L-glutamine transport via diffusion
   L-Glutamine [extracellular space] → L-Glutamine [cytosol]

42. H2O transport via diffusion
   H2O [extracellular space] ⇌ H2O [cytosol]

43. Major Facilitator(MFS) TCDB:2.A.1.44.1
   L-Threonine [extracellular space] → L-Threonine [cytosol]

44. ARGtiDF
   L-Arginine [extracellular space] → L-Arginine [cytosol]

45. Octadecenoate  n C181  transport in via uniport
   Octadecenoate (n-C18:1) [extracellular space] ⇌ Octadecenoate (n-C18:1) [cytosol]

46. Amino Acid-Polyamine-Organocation (APC) TCDB:2.A.3.8.15
   L-Cysteine [cytosol] + L-Lysine [extracellular space] → L-Cysteine [extracellular space] + L-Lysine [cytosol]

47. Transport of L-Histidine with Symport of Sodium And Antiport of Proton by Snat5 Transporter
   H+ [cytosol] + L-Histidine [extracellular space] + Sodium [extracellular space] → H+ [extracellular space] + L-Histidine [cytosol] + Sodium [cytosol]

48. L-valine transport via diffusion (extracellular to cytosol)
   L-Valine [extracellular space] → L-Valine [cytosol]

49. L-leucine transport via diffusion
   L-Leucine [extracellular space] → L-Leucine [cytosol]

50. PAP reversible uniport
   Adenosine 3',5'-bisphosphate [extracellular space] ⇌ Adenosine 3',5'-bisphosphate [cytosol]

51. L-methionine transport via diffusion (extracellular to cytosol)
   L-Methionine [extracellular space] → L-Methionine [cytosol]

52. Octadecanoate  n C180  transport in via uniport
   Octadecanoate (n-C18:0) [extracellular space] ⇌ Octadecanoate (n-C18:0) [cytosol]

53. Oxidized glutathione irreversible uniport
   Oxidized glutathione [extracellular space] → Oxidized glutathione [cytosol]

54. D sorbitol transport via passive diffusion
   D-Sorbitol [extracellular space] ⇌ D-Sorbitol [cytosol]

55. Octanoate transport via diffusion
   Octanoate (n-C8:0) [extracellular space] ⇌ Octanoate (n-C8:0) [cytosol]

56. Transport of Hexanoate (N-C6:0), Extracellular
   Hexanoate (n-C6:0) [cytosol] → Hexanoate (n-C6:0) [extracellular space]

57. L-isoleucine transport via diffusion (extracellular to cytosol)
   L-Isoleucine [extracellular space] → L-Isoleucine [cytosol]

58. Hydrolysis of Alanylalanine
   D-Alanyl-D-alanine + H2O → 2 L-Alanine  (cytosol)

59. Citrate reversible transport via symport
   Citrate [extracellular space] + H+ [extracellular space] ⇌ Citrate [cytosol] + H+ [cytosol]

60. RTOTAL transport
   Rtotal c [extracellular space] → Rtotal c [cytosol]

61. CAATPS
   ATP [cytosol] + 2 Calcium [cytosol] + H2O [cytosol] → ADP [cytosol] + 2 Calcium [extracellular space] + H+ [extracellular space] + Phosphate [cytosol]
   Genes: GSB_92246-t26_1-p1

62. Na+/Ca2+-NH4+ exchange
   Calcium [extracellular space] + 4 Sodium [cytosol] + Ammonium [extracellular space] → Calcium [cytosol] + 4 Sodium [extracellular space] + Ammonium [cytosol]

63. Ca ATPase
   ATP [cytosol] + Calcium [cytosol] + H2O [cytosol] → ADP [cytosol] + Calcium [extracellular space] + H+ [extracellular space] + Phosphate [cytosol]

64. Active transport
   ATP [cytosol] + H2O [cytosol] + Sulfate [cytosol] → ADP [cytosol] + H+ [cytosol] + Phosphate [cytosol] + Sulfate [extracellular space]

65. Sulfate transport via bicarbonate countertransport
   2 Bicarbonate [cytosol] + Sulfate [extracellular space] → 2 Bicarbonate [extracellular space] + Sulfate [cytosol]

66. Sulfate transport, extracellular
   2 H+ [cytosol] + Sulfate [cytosol] → 2 H+ [extracellular space] + Sulfate [extracellular space]

67. ABC bile acid transporter
   ATP [cytosol] + H2O [cytosol] + Taurocholic acid [cytosol] → ADP [cytosol] + H+ [cytosol] + Phosphate [cytosol] + Taurocholic acid [extracellular space]

68. Bile Acid Transport by ABCa8
   ATP [cytosol] + H2O [cytosol] + Taurocholic acid [extracellular space] → ADP [cytosol] + H+ [cytosol] + Phosphate [cytosol] + Taurocholic acid [cytosol]